De Novo Triacylglycerol Biosynthesis TG(16:1(9Z)/22:5(4Z,7Z,10Z,13Z,16Z)/22:5(7Z,10Z,13Z,16Z,19Z)) (SMP0089799, PW090819)

Organism: Rattus norvegicus
Category: Metabolic

Description
A triglyceride (TG, triacylglycerol, TAG, or triacylglyceride) is an ester derived from glycerol and three fatty acids. Triglycerides are the main constituents of body fat in humans and other animals, as well as vegetable fat. They are also present in the blood to enable the bidirectional transference of adipose fat and blood glucose from the liver, and are a major component of human skin oils (Wikipedia). De novo biosynthesis of triglycerides is also known as the phosphatidic acid pathway, and it is mainly associated with the liver and adipose tissue. All membrane-localized enzymes are coloured dark green in the image. First, dihydroxyacetone phosphate (or glycerone phosphate) from glycolysis is used by the cytosolic enzyme glycerol-3-phosphate dehydrogenase [NAD(+)] to synthesize sn-glycerol 3-phosphate. Second, the mitochondrial outer membrane enzyme glycerol-3-phosphate acyltransferase esterifies an acyl-group to the sn-1 position of sn-glycerol 3-phosphate to form 1-acyl-sn-glycerol 3-phosphate (lysophosphatidic acid or LPA). The next three steps are localized to the endoplasmic reticulum membrane. The enzyme 1-acyl-sn-glycerol-3-phosphate acyltransferase converts LPA into phosphatidic acid (1,2-diacyl-sn-glycerol 3-phosphate) by esterifying an acyl-group to the sn-2 position of the glycerol backbone. Next, magnesium-dependent phosphatidate phosphatase catalyzes the conversion of phosphatidic acid into diacylglycerol. Last, the enzyme diacylglycerol O-acyltransferase synthesizes triacylglycerol from diacylglycerol and a fatty acyl-CoA.

Reactions
1. NADH + Dihydroxyacetone phosphate + Hydrogen Ion => NAD + Glycerol 3-phosphate; enzyme: Glycerol-3-phosphate dehydrogenase [NAD(+)], cytoplasmic (Gpd1l)
2. Palmitoleyl-CoA + Glycerol 3-phosphate => Coenzyme A + LPA(16:1(9Z)/0:0); enzyme: Glycerol-3-phosphate acyltransferase 2, mitochondrial (Gpat2)
3. Transport: LPA(16:1(9Z)/0:0) [Mitochondrial Outer Membrane] => LPA(16:1(9Z)/0:0) [Endoplasmic Reticulum Membrane]
4. Osbondoyl-CoA + LPA(16:1(9Z)/0:0) => Coenzyme A + PA(16:1(9Z)/22:5(4Z,7Z,10Z,13Z,16Z)); enzyme: 1-acylglycerol-3-phosphate O-acyltransferase 1
5. PA(16:1(9Z)/22:5(4Z,7Z,10Z,13Z,16Z)) + Water => DG(16:1(9Z)/22:5(4Z,7Z,10Z,13Z,16Z)/0:0) + Phosphate; enzyme: Lipin 2
6. Clupanodonoyl-CoA + DG(16:1(9Z)/22:5(4Z,7Z,10Z,13Z,16Z)/0:0) => Coenzyme A + TG(16:1(9Z)/22:5(4Z,7Z,10Z,13Z,16Z)/22:5(7Z,10Z,13Z,16Z,19Z)); enzyme: Diacylglycerol O-acyltransferase (Dgat1)

Linked pathways
Glycolysis via Dihydroxyacetone phosphate

Proteins
Glycerol-3-phosphate dehydrogenase [NAD(+)] (Gpd1l, D3ZAP9); Glycerol-3-phosphate acyltransferase 2, mitochondrial (Gpat2, D3ZI76); 1-acylglycerol-3-phosphate O-acyltransferase 1; Lipin 2; Diacylglycerol O-acyltransferase 1 (Dgat1, Q9ERM3)

Metabolites
Clupanodonoyl-CoA; Coenzyme A; DG(16:1(9Z)/22:5(4Z,7Z,10Z,13Z,16Z)/0:0); Dihydroxyacetone phosphate; Glycerol 3-phosphate; Hydrogen Ion; LPA(16:1(9Z)/0:0); NAD; NADH; Osbondoyl-CoA; PA(16:1(9Z)/22:5(4Z,7Z,10Z,13Z,16Z)); Palmitoleyl-CoA; Phosphate; TG(16:1(9Z)/22:5(4Z,7Z,10Z,13Z,16Z)/22:5(7Z,10Z,13Z,16Z,19Z)); Water